Sesquiterpenoid and triterpenoid biosynthesis in Chlorobaculum parvum (strain NCIB 8327)
Subsystem of Path2Models BMID000000141912, a genome-scale metabolic model of Chlorobaculum parvum (strain NCIB 8327). It holds 2 reactions and 1 gene.
The model assigns no subsystems; reactions are grouped by the KEGG pathway of their KEGG reaction, so a group may be only a fragment of its pathway. Arrows are two-way because the pipeline did not curate directions.

1. farnesyl-diphosphate:farnesyl-diphosphate farnesyltransferase (MNXR59177_i), EC 2.5.1.-, 2.5.1.103, 2.5.1.21, 2.5.1.96
   2 Farnesyl diphosphate <=> diphosphate(3-) + presqualene diphosphate  (intracellular)
   Genes: MetaCyc_GH95_805_MONOMER
   KEGG R00702

2. presqualene-diphosphate diphosphate-lyase (reducing, squalene-forming) (MNXR8602_i), EC 1.3.1.-, 1.3.1.96, 2.5.1.21
   H(+) + presqualene diphosphate + NADPH <=> diphosphate(3-) + squalene + NADP(+)  (intracellular)
   Genes: MetaCyc_GH95_805_MONOMER
   KEGG R02872